Pathway: Glycerolipid metabolism - Arthrobacter sp. ATCC 21022
KEGG pathway arz00561
Organism: Arthrobacter sp. ATCC 21022 (Prokaryotes > Bacteria > Actinomycetota > Paenarthrobacter)
Genes are placed on KEGG's reference pathway by orthology. The organism may not use every step.
Only part of this genome's gene assignments is listed here.
Class: Metabolism > Lipid metabolism

[Reactions]
  1-Acyl-sn-glycerol 3-phosphate => Phosphatidate. Phosphatidate + CoA <=> 1-Acyl-sn-glycerol 3-phosphate + Acyl-CoA (R02241, EC 2.3.1.51). Catalysed by 1-acyl-sn-glycerol-3-phosphate acyltransferase: AUT26_07350, AUT26_07435, AUT26_10300.
  sn-Glycerol 3-phosphate => Glycerol. sn-Glycerol 3-phosphate + H2O <=> Glycerol + Orthophosphate (R00841, EC 3.1.3.21). Catalysed by glycerol-1-phosphatase: AUT26_07235.
  Glycerol => sn-Glycerol 3-phosphate. ATP + Glycerol <=> ADP + sn-Glycerol 3-phosphate (R00847, EC 2.7.1.30). Catalysed by glycerol kinase: glpK (AUT26_11105), glpK (AUT26_17110).
  1,2-Diacyl-sn-glycerol => Phosphatidate. ATP + 1,2-Diacyl-sn-glycerol <=> ADP + Phosphatidate (R02240, EC 2.7.1.107). Catalysed by diacylglycerol kinase (ATP): AUT26_15450, AUT26_20085.
  Digalactosyl-diacylglycerol => 1,2-Diacyl-3-beta-D-galactosyl-sn-glycerol. Digalactosyl-diacylglycerol + H2O <=> 1,2-Diacyl-3-beta-D-galactosyl-sn-glycerol + D-Galactose (R04470, EC 3.2.1.22). Catalysed by alpha-galactosidase: AUT26_16120.
  Glycerone => Glycerone phosphate. Phosphoenolpyruvate + Glycerone <=> Pyruvate + Glycerone phosphate (R01012, EC 2.7.1.121). Catalysed by phosphoenolpyruvate---glycerone phosphotransferase subunit DhaK: AUT26_00690, AUT26_19365; phosphoenolpyruvate---glycerone phosphotransferase subunit DhaL: AUT26_00695, AUT26_19360; phosphoenolpyruvate---glycerone phosphotransferase subunit DhaM: AUT26_00700.
  D-Glycerate => 2-Phospho-D-glycerate. D-Glycerate + ATP <=> 2-Phospho-D-glycerate + ADP (R08572, EC 2.7.1.165). Catalysed by glycerate 2-kinase: AUT26_00315, AUT26_16690, AUT26_19205.
  Glycerol <=> D-Glyceraldehyde. Glycerol + NADP+ <=> D-Glyceraldehyde + NADPH + H+ (R01041, EC 1.1.1.2). Catalysed by alcohol dehydrogenase (NADP+): AUT26_10110, AUT26_12925.
